sedoheptulose bisphosphate bypass in an organism or community that the file does not name
Subsystem of filtered-Reactions.tbl (DriesClose/Validation-PaRMMoSaHN), a genome-scale metabolic model of an organism or community that the file does not name. It holds 4 reactions and 1 gene.

1. D-fructose-1,6-bisphosphate D-glyceraldehyde-3-phosphate-lyase (glycerone-phosphate-forming), EC 4.1.2.13, 4.1.2.7
   D-fructose-1,6-bisphosphate <-> Glycerone-phosphate + Glyceraldehyde3-phosphate  (cytosol)
   Genes: OCPOBL_11125
   KEGG R01068; MetaNetX MNXR99459

2. Sedoheptulose 1,7-bisphosphate D-glyceraldehyde-3-phosphate-lyase, EC 4.1.2.13, 4.1.2.7
   Sedoheptulose 1,7-bisphosphate <-> Glycerone-phosphate + D-Erythrose4-phosphate  (cytosol)
   Genes: OCPOBL_11125
   KEGG R01829; MetaNetX MNXR99461

3. D-Fructose 1-phosphate D-glyceraldehyde-3-phosphate-lyase, EC 4.1.2.13, 4.1.2.7
   D-fructose-1-phosphate <-> Glycerone-phosphate + D-Glyceraldehyde  (cytosol)
   Genes: OCPOBL_11125
   KEGG R02568; MetaNetX MNXR99460

4. beta-D-fructose-1,6-bisphosphate D-glyceraldehyde-3-phosphate-lyase (glycerone-phosphate-forming), EC 4.1.2.13, 4.1.2.7
   1,6-di-O-phosphonato-beta-D-fructofuranose <-> Glycerone-phosphate + Glyceraldehyde3-phosphate  (cytosol)
   Genes: OCPOBL_11125